# Riboflavin metabolism - Yersinia enterocolitica subsp. enterocolitica 8081 (serotype 0:8)
KEGG pathway yen00740
Organism: Yersinia enterocolitica subsp. enterocolitica 8081 (serotype 0:8) (Prokaryotes > Bacteria > Enterobacteria > Yersinia)
Projected from a reference pathway through KEGG orthologs, so not all of it need apply to this organism.
Class: Metabolism > Metabolism of cofactors and vitamins

## Riboflavin biosynthesis, plants and bacteria, GTP => riboflavin/FMN/FAD (module M00125, complete in this genome)
1. GTP => 2,5-Diamino-6-(5-phospho-D-ribosylamino)pyrimidin-4(3H)-one. GTP + 4 H2O <=> Formate + 2,5-Diamino-6-(5-phospho-D-ribosylamino)pyrimidin-4(3H)-one + 2 Orthophosphate (R00425, EC 3.5.4.25). Catalysed by GTP cyclohydrolase II: ribA (YE1965).
2. 2,5-Diamino-6-(5-phospho-D-ribosylamino)pyrimidin-4(3H)-one => 5-Amino-6-(5'-phosphoribosylamino)uracil. 2,5-Diamino-6-(5-phospho-D-ribosylamino)pyrimidin-4(3H)-one + H2O <=> 5-Amino-6-(5'-phosphoribosylamino)uracil + Ammonia (R03459, EC 3.5.4.26). Catalysed by diaminohydroxyphosphoribosylaminopyrimidine deaminase / 5-amino-6-(5-phosphoribosylamino)uracil reductase: ribD (YE3161).
3. 5-Amino-6-(5'-phosphoribosylamino)uracil => 5-Amino-6-(5'-phospho-D-ribitylamino)uracil. 5-Amino-6-(5'-phospho-D-ribitylamino)uracil + NADP+ <=> 5-Amino-6-(5'-phosphoribosylamino)uracil + NADPH + H+ (R03458, EC 1.1.1.193). Catalysed by diaminohydroxyphosphoribosylaminopyrimidine deaminase / 5-amino-6-(5-phosphoribosylamino)uracil reductase: ribD.
4. 5-Amino-6-(5'-phospho-D-ribitylamino)uracil => 5-Amino-6-(1-D-ribitylamino)uracil. 5-Amino-6-(5'-phospho-D-ribitylamino)uracil + H2O <=> 5-Amino-6-(1-D-ribitylamino)uracil + Orthophosphate (R07280, EC 3.1.3.104). Catalysed by FMN hydrolase / 5-amino-6-(5-phospho-D-ribitylamino)uracil phosphatase: YE2513; FMN hydrolase / 5-amino-6-(5-phospho-D-ribitylamino)uracil phosphatase: YE0195.
5. New starting compound: D-Ribulose 5-phosphate => L-3,4-Dihydroxybutan-2-one 4-phosphate. D-Ribulose 5-phosphate <=> L-3,4-Dihydroxybutan-2-one 4-phosphate + Formate (R07281, EC 4.1.99.12). Catalysed by 3,4-dihydroxy 2-butanone 4-phosphate synthase: ribB (YE3669).
6. 5-Amino-6-(1-D-ribitylamino)uracil + L-3,4-Dihydroxybutan-2-one 4-phosphate => 6,7-Dimethyl-8-(D-ribityl)lumazine. 5-Amino-6-(1-D-ribitylamino)uracil + L-3,4-Dihydroxybutan-2-one 4-phosphate <=> 6,7-Dimethyl-8-(D-ribityl)lumazine + 2 H2O + Orthophosphate (R04457, EC 2.5.1.78). Catalysed by 6,7-dimethyl-8-ribityllumazine synthase: ribH (YE3160).
7. 6,7-Dimethyl-8-(D-ribityl)lumazine => Riboflavin. 2 6,7-Dimethyl-8-(D-ribityl)lumazine <=> Riboflavin + 5-Amino-6-(1-D-ribitylamino)uracil (R00066, EC 2.5.1.9). Catalysed by riboflavin synthase: ribE (YE2162).
8. Riboflavin => FMN. ATP + Riboflavin <=> ADP + FMN (R00549, EC 2.7.1.26). Catalysed by riboflavin kinase / FMN adenylyltransferase: ribF (YE0615).
9. FMN => FAD. ATP + FMN <=> Diphosphate + FAD (R00161, EC 2.7.7.2). Catalysed by riboflavin kinase / FMN adenylyltransferase: ribF.

## Further reactions
- FMN => Riboflavin. FMN + H2O <=> Riboflavin + Orthophosphate (R00548, EC 3.1.3.102, 3.1.3.2). Catalysed by 4-phytase / acid phosphatase: YE2600; FMN hydrolase / 5-amino-6-(5-phospho-D-ribitylamino)uracil phosphatase: YE2513; FMN hydrolase / 5-amino-6-(5-phospho-D-ribitylamino)uracil phosphatase: YE0195.
- Riboflavin => Reduced riboflavin. Reduced riboflavin + NADP+ <=> Riboflavin + NADPH + H+ (R05707, EC 1.5.1.41). Catalysed by NAD(P)H-flavin reductase: fadI (YE0266).
- FMN => Reduced FMN. Reduced FMN + NAD+ <=> FMN + NADH + H+ (R05705, EC 1.5.1.41). Catalysed by NAD(P)H-flavin reductase: fadI.
- Dimethylallyl phosphate + Reduced FMN => Prenylated FMNH2. Dimethylallyl phosphate + Reduced FMN <=> Prenylated FMNH2 + Orthophosphate (R11225, EC 2.5.1.129). Catalysed by flavin prenyltransferase: ubiX (YE1317).
- Riboflavin => Reduced riboflavin. Reduced riboflavin + NAD+ <=> Riboflavin + NADH + H+ (R09750, EC 1.5.1.41). Catalysed by NAD(P)H-flavin reductase: fadI.
- Dimethylallyl diphosphate => Dimethylallyl phosphate. Dimethylallyl diphosphate + H2O <=> Dimethylallyl phosphate + Orthophosphate (R12896, EC 3.6.1.-). Catalysed by ADP-ribose diphosphatase: YE3664; phosphatase NudJ: YE1723.
- Prenol => Dimethylallyl phosphate. Prenol + ATP <=> Dimethylallyl phosphate + ADP (R12897, EC 2.7.1.-). Catalysed by hydroxyethylthiazole kinase: thiM (YE3599).

## Modules complete in this genome
- Riboflavin biosynthesis, plants and bacteria, GTP => riboflavin/FMN/FAD (M00125)
